The Consensus Genome-Scale Metabolic Model of Yeast (hongzhonglu/digital_cell_course): Transport [erm, gm]
Organism: Saccharomyces cerevisiae S288C
33 reactions and 2 genes.

- diglyceride (1-16:0, 2-16:1) [endoplasmic reticulum membrane] ⇌ diglyceride (1-16:0, 2-16:1) [Golgi membrane]. diglyceride (1-16:0, 2-16:1) transport, ER membrane-Golgi membrane, no gene assigned.
- diglyceride (1-16:1, 2-16:1) [endoplasmic reticulum membrane] ⇌ diglyceride (1-16:1, 2-16:1) [Golgi membrane]. diglyceride (1-16:1, 2-16:1) transport, ER membrane-Golgi membrane, no gene assigned.
- diglyceride (1-18:0, 2-16:1) [endoplasmic reticulum membrane] ⇌ diglyceride (1-18:0, 2-16:1) [Golgi membrane]. diglyceride (1-18:0, 2-16:1) transport, ER membrane-Golgi membrane, no gene assigned.
- diglyceride (1-18:1, 2-16:1) [endoplasmic reticulum membrane] ⇌ diglyceride (1-18:1, 2-16:1) [Golgi membrane]. diglyceride (1-18:1, 2-16:1) transport, ER membrane-Golgi membrane, no gene assigned.
- diglyceride (1-16:0, 2-18:1) [endoplasmic reticulum membrane] ⇌ diglyceride (1-16:0, 2-18:1) [Golgi membrane]. diglyceride (1-16:0, 2-18:1) transport, ER membrane-Golgi membrane, no gene assigned.
- diglyceride (1-16:1, 2-18:1) [endoplasmic reticulum membrane] ⇌ diglyceride (1-16:1, 2-18:1) [Golgi membrane]. diglyceride (1-16:1, 2-18:1) transport, ER membrane-Golgi membrane, no gene assigned.
- diglyceride (1-18:0, 2-18:1) [endoplasmic reticulum membrane] ⇌ diglyceride (1-18:0, 2-18:1) [Golgi membrane]. diglyceride (1-18:0, 2-18:1) transport, ER membrane-Golgi membrane, no gene assigned.
- diglyceride (1-18:1, 2-18:1) [endoplasmic reticulum membrane] ⇌ diglyceride (1-18:1, 2-18:1) [Golgi membrane]. diglyceride (1-18:1, 2-18:1) transport, ER membrane-Golgi membrane, no gene assigned.
- phosphatidate (1-16:0, 2-16:1) [endoplasmic reticulum membrane] ⇌ phosphatidate (1-16:0, 2-16:1) [Golgi membrane]. phosphatidate (1-16:0, 2-16:1) transport, ER membrane-Golgi membrane, no gene assigned.
- phosphatidate (1-16:1, 2-16:1) [endoplasmic reticulum membrane] ⇌ phosphatidate (1-16:1, 2-16:1) [Golgi membrane]. phosphatidate (1-16:1, 2-16:1) transport, ER membrane-Golgi membrane, no gene assigned.
- phosphatidate (1-18:0, 2-16:1) [endoplasmic reticulum membrane] ⇌ phosphatidate (1-18:0, 2-16:1) [Golgi membrane]. phosphatidate (1-18:0, 2-16:1) transport, ER membrane-Golgi membrane, no gene assigned.
- phosphatidate (1-18:1, 2-16:1) [endoplasmic reticulum membrane] ⇌ phosphatidate (1-18:1, 2-16:1) [Golgi membrane]. phosphatidate (1-18:1, 2-16:1) transport, ER membrane-Golgi membrane, no gene assigned.
- phosphatidate (1-16:0, 2-18:1) [endoplasmic reticulum membrane] ⇌ phosphatidate (1-16:0, 2-18:1) [Golgi membrane]. phosphatidate (1-16:0, 2-18:1) transport, ER membrane-Golgi membrane, no gene assigned.
- phosphatidate (1-16:1, 2-18:1) [endoplasmic reticulum membrane] ⇌ phosphatidate (1-16:1, 2-18:1) [Golgi membrane]. phosphatidate (1-16:1, 2-18:1) transport, ER membrane-Golgi membrane, no gene assigned.
- phosphatidate (1-18:0, 2-18:1) [endoplasmic reticulum membrane] ⇌ phosphatidate (1-18:0, 2-18:1) [Golgi membrane]. phosphatidate (1-18:0, 2-18:1) transport, ER membrane-Golgi membrane, no gene assigned.
- phosphatidate (1-18:1, 2-18:1) [endoplasmic reticulum membrane] ⇌ phosphatidate (1-18:1, 2-18:1) [Golgi membrane]. phosphatidate (1-18:1, 2-18:1) transport, ER membrane-Golgi membrane, no gene assigned.
- 1-phosphatidyl-1D-myo-inositol (1-16:0, 2-16:1) [endoplasmic reticulum membrane] ⇌ 1-phosphatidyl-1D-myo-inositol (1-16:0, 2-16:1) [Golgi membrane]. 1-phosphatidyl-1D-myo-inositol (1-16:0, 2-16:1) transport, ER membrane-Golgi membrane, no gene assigned.
- 1-phosphatidyl-1D-myo-inositol (1-16:1, 2-16:1) [endoplasmic reticulum membrane] ⇌ 1-phosphatidyl-1D-myo-inositol (1-16:1, 2-16:1) [Golgi membrane]. 1-phosphatidyl-1D-myo-inositol (1-16:1, 2-16:1) transport, ER membrane-Golgi membrane, no gene assigned.
- 1-phosphatidyl-1D-myo-inositol (1-18:0, 2-16:1) [endoplasmic reticulum membrane] ⇌ 1-phosphatidyl-1D-myo-inositol (1-18:0, 2-16:1) [Golgi membrane]. 1-phosphatidyl-1D-myo-inositol (1-18:0, 2-16:1) transport, ER membrane-Golgi membrane, no gene assigned.
- 1-phosphatidyl-1D-myo-inositol (1-18:1, 2-16:1) [endoplasmic reticulum membrane] ⇌ 1-phosphatidyl-1D-myo-inositol (1-18:1, 2-16:1) [Golgi membrane]. 1-phosphatidyl-1D-myo-inositol (1-18:1, 2-16:1) transport, ER membrane-Golgi membrane, no gene assigned.
- 1-phosphatidyl-1D-myo-inositol (1-16:0, 2-18:1) [endoplasmic reticulum membrane] ⇌ 1-phosphatidyl-1D-myo-inositol (1-16:0, 2-18:1) [Golgi membrane]. 1-phosphatidyl-1D-myo-inositol (1-16:0, 2-18:1) transport, ER membrane-Golgi membrane, no gene assigned.
- 1-phosphatidyl-1D-myo-inositol (1-16:1, 2-18:1) [endoplasmic reticulum membrane] ⇌ 1-phosphatidyl-1D-myo-inositol (1-16:1, 2-18:1) [Golgi membrane]. 1-phosphatidyl-1D-myo-inositol (1-16:1, 2-18:1) transport, ER membrane-Golgi membrane, no gene assigned.
- 1-phosphatidyl-1D-myo-inositol (1-18:0, 2-18:1) [endoplasmic reticulum membrane] ⇌ 1-phosphatidyl-1D-myo-inositol (1-18:0, 2-18:1) [Golgi membrane]. 1-phosphatidyl-1D-myo-inositol (1-18:0, 2-18:1) transport, ER membrane-Golgi membrane, no gene assigned.
- 1-phosphatidyl-1D-myo-inositol (1-18:1, 2-18:1) [endoplasmic reticulum membrane] ⇌ 1-phosphatidyl-1D-myo-inositol (1-18:1, 2-18:1) [Golgi membrane]. 1-phosphatidyl-1D-myo-inositol (1-18:1, 2-18:1) transport, ER membrane-Golgi membrane, no gene assigned.
- phosphatidyl-L-serine (1-16:0, 2-16:1) [endoplasmic reticulum membrane] ⇌ phosphatidyl-L-serine (1-16:0, 2-16:1) [Golgi membrane]. phosphatidyl-L-serine (1-16:0, 2-16:1) transport, ER membrane-Golgi membrane, encoded by NEO1 or DNF3.
- phosphatidyl-L-serine (1-16:1, 2-16:1) [endoplasmic reticulum membrane] ⇌ phosphatidyl-L-serine (1-16:1, 2-16:1) [Golgi membrane]. phosphatidyl-L-serine (1-16:1, 2-16:1) transport, ER membrane-Golgi membrane, encoded by NEO1 or DNF3.
- phosphatidyl-L-serine (1-18:0, 2-16:1) [endoplasmic reticulum membrane] ⇌ phosphatidyl-L-serine (1-18:0, 2-16:1) [Golgi membrane]. phosphatidyl-L-serine (1-18:0, 2-16:1) transport, ER membrane-Golgi membrane, encoded by NEO1 or DNF3.
- phosphatidyl-L-serine (1-18:1, 2-16:1) [endoplasmic reticulum membrane] ⇌ phosphatidyl-L-serine (1-18:1, 2-16:1) [Golgi membrane]. phosphatidyl-L-serine (1-18:1, 2-16:1) transport, ER membrane-Golgi membrane, encoded by NEO1 or DNF3.
- phosphatidyl-L-serine (1-16:0, 2-18:1) [endoplasmic reticulum membrane] ⇌ phosphatidyl-L-serine (1-16:0, 2-18:1) [Golgi membrane]. phosphatidyl-L-serine (1-16:0, 2-18:1) transport, ER membrane-Golgi membrane, encoded by NEO1 or DNF3.
- phosphatidyl-L-serine (1-16:1, 2-18:1) [endoplasmic reticulum membrane] ⇌ phosphatidyl-L-serine (1-16:1, 2-18:1) [Golgi membrane]. phosphatidyl-L-serine (1-16:1, 2-18:1) transport, ER membrane-Golgi membrane, encoded by NEO1 or DNF3.
- phosphatidyl-L-serine (1-18:0, 2-18:1) [endoplasmic reticulum membrane] ⇌ phosphatidyl-L-serine (1-18:0, 2-18:1) [Golgi membrane]. phosphatidyl-L-serine (1-18:0, 2-18:1) transport, ER membrane-Golgi membrane, encoded by NEO1 or DNF3.
- phosphatidyl-L-serine (1-18:1, 2-18:1) [endoplasmic reticulum membrane] ⇌ phosphatidyl-L-serine (1-18:1, 2-18:1) [Golgi membrane]. phosphatidyl-L-serine (1-18:1, 2-18:1) transport, ER membrane-Golgi membrane, encoded by NEO1 or DNF3.
- H2O [endoplasmic reticulum membrane] + ATP [endoplasmic reticulum membrane] + phospholipid [endoplasmic reticulum membrane] → H+ [endoplasmic reticulum membrane] + phosphate [endoplasmic reticulum membrane] + phospholipid [Golgi membrane] + ADP [endoplasmic reticulum membrane]. Probable phospholipid-transporting ATPase DNF3 (EC 3.6.3.1) (Aminophospholipid translocase) (APT) (Phospholipid translocase) (PLT), encoded by DNF3. added after new annotation (PR #142)